blankName (QuantitativeBiology/ai-hackathon-humangem): Vitamin D metabolism
Organism: Homo sapiens
34 reactions and 10 genes.

1. calciol,NADPH-hemoprotein reductase:oxygen oxidoreductase (25-hydroxylating), EC 1.14.13.-
   H+ + NADPH + O2 + vitamin D3 -> calcidiol + H2O + NADP+  (mitochondria)
   Genes: CYP2E1 or CYP27A1
   Evidence: PMID 7937829
   Rhea 32903; KEGG R03611

2. MAR02130, EC 1.14.13.-
   23s,25-dihydroxyvitamin D3 + H2O + NADP+ <-> calcidiol + H+ + NADPH + O2  (mitochondria)
   Genes: COQ6 or CYP2E1 or CYP4V2
   Evidence: PMID 11012668
   MetaNetX MNXR103505

3. MAR02138, EC 1.14.13.126
   calcidiol + H+ + NADPH + O2 -> (24R)-24,25-dihydroxycalciol + H2O + NADP+  (mitochondria)
   Genes: CYP24A1
   Evidence: PMID 12466393, 12485911

4. MAR02140, EC 1.14.13.126
   (24R)-24,25-dihydroxycalciol + H+ + NADH + O2 -> calcitetrol + H2O + NAD+  (mitochondria)
   Genes: CYP24A1

5. MAR02143, EC 1.14.13.-
   calcitetrol + H+ + NADPH + O2 -> 24-oxo-1alpha,25-dihydroxyvitamin D3 + 2 H2O + NADP+  (mitochondria)
   Genes: COQ6 or CYP2E1 or CYP4V2

6. MAR02145, EC 1.14.13.-
   24-oxo-1alpha,25-dihydroxyvitamin D3 + H+ + NADPH + O2 -> 24-oxo-1alpha,23,25-trihydroxyvitamin D3 + H2O + NADP+  (mitochondria)
   Genes: COQ6 or CYP2E1 or CYP4V2
   Evidence: PMID 11012668
   MetaNetX MNXR103763

7. MAR08006
   (24R)-24,25-dihydroxycalciol + H+ + NADPH + O2 -> calcitetrol + H2O + NADP+  (mitochondria)

8. MAR02767, EC 3.4.24.16
   (24R)-24,25-dihydroxycalciol + H+ + NADH + O2 -> 23S,25,26-trihydroxyvitamin D3 + H2O + NAD+  (mitochondria)
   Genes: CYP24A1
   Evidence: PMID 11012668
   MetaNetX MNXR103507

9. MAR02134, EC 1.14.13.-
   23S,25,26-trihydroxyvitamin D3 + O2 -> 25-hydroxyvitamin D3-26,23-lactol + H2O2  (mitochondria)
   Genes: COQ6 or CYP2E1 or CYP4V2
   Evidence: PMID 11012668
   MetaNetX MNXR103508

10. MAR02136, EC 1.14.13.-
   25-hydroxyvitamin D3-26,23-lactol + O2 -> 25-hydroxyvitamin D3-26,23-lactone + H2O2  (mitochondria)
   Genes: COQ6 or CYP2E1 or CYP4V2
   Evidence: PMID 11012668
   MetaNetX MNXR103509

11. calcidiol,adrenodoxin:oxygen oxidoreductase (1-hydroxylating)
   calcidiol + H+ + NADPH + O2 -> calcitriol + H2O + NADP+  (mitochondria)
   Genes: LRP2 and CUBN and CYP27B1 and GC
   Rhea 20573; KEGG R03610; MetaNetX MNXR94738

12. MAR02132, EC 1.14.13.-
   23s,25-dihydroxyvitamin D3 + H+ + NADH + O2 -> 23S,25,26-trihydroxyvitamin D3 + H2O + NAD+  (mitochondria)
   Genes: COQ6 or CYP2E1 or CYP4V2
   Evidence: PMID 11012668
   MetaNetX MNXR103507

13. MAR07996, EC 1.14.13.15
   H+ + NADPH + O2 + vitamin D2 -> 25-hydroxyvitamin D2 + H2O + NADP+  (mitochondria)
   Genes: CYP27A1
   MetaNetX MNXR105200

14. MAR07999, EC 1.14.13.126
   25-hydroxyvitamin D2 + H+ + NADPH + O2 -> 24R,25-dihyoxyvitamin D2 + H2O + NADP+  (mitochondria)
   Genes: CYP24A1

15. MAR08003
   24R,25-dihyoxyvitamin D2 + H+ + NADPH + O2 -> 1-alpha,24R,25-trihydroxyvitamin D2 + H2O + NADP+  (mitochondria)

16. MAR08004
   25-hydroxyvitamin D2 + H+ + NADPH + O2 -> 1-alpha,25-dihydroxyvitamin D2 + H2O + NADP+  (mitochondria)
   Genes: LRP2 and CUBN and CYP27B1 and GC
   MetaNetX MNXR94740

17. MAR08005
   1-alpha,25-dihydroxyvitamin D2 + H+ + NADPH + O2 -> 1-alpha,24R,25-trihydroxyvitamin D2 + H2O + NADP+  (mitochondria)

18. MAR08012
   lumisterol 3 <-> previtamin D3  (cytosol)
   MetaNetX MNXR101241

19. MAR08011
   previtamin D3 <-> provitamin D3  (cytosol)
   MetaNetX MNXR103353

20. MAR02114
   provitamin D3 -> vitamin D3  (cytosol)
   Rhea 36411; KEGG R03311; MetaNetX MNXR125322

21. calciol,NADPH-hemoprotein reductase:oxygen oxidoreductase (25-hydroxylating), EC 1.14.13.159
   H+ + NADPH + O2 + vitamin D3 -> calcidiol + H2O + NADP+  (cytosol)
   Genes: CYP2R1
   Evidence: PMID 15465040, 7937829
   Rhea 32903; KEGG R03611; MetaNetX MNXR96979

22. calcidiol,adrenodoxin:oxygen oxidoreductase (1-hydroxylating), EC 1.14.13.13
   calcidiol + H+ + NADPH + O2 -> calcitriol + H2O + NADP+  (cytosol)
   Genes: LRP2 and CUBN and CYP27B1 and GC
   Evidence: PMID 11856765, 12855575
   Rhea 20573; KEGG R03610; MetaNetX MNXR124828

23. MAR02129, EC 1.14.13.-
   calcidiol + H+ + NADPH + O2 -> 23s,25-dihydroxyvitamin D3 + H2O + NADP+  (cytosol)
   Genes: COQ6 or CYP2E1 or CYP4V2
   Evidence: PMID 11012668
   MetaNetX MNXR103505

24. MAR02131, EC 1.14.13.-
   23s,25-dihydroxyvitamin D3 + H+ + NADH + O2 -> 23S,25,26-trihydroxyvitamin D3 + H2O + NAD+  (cytosol)
   Genes: COQ6 or CYP2E1 or CYP4V2
   Evidence: PMID 11012668
   MetaNetX MNXR103506

25. MAR02133, EC 1.14.13.-
   23S,25,26-trihydroxyvitamin D3 + O2 -> 25-hydroxyvitamin D3-26,23-lactol + H2O2  (cytosol)
   Genes: COQ6 or CYP2E1 or CYP4V2
   Evidence: PMID 11012668
   MetaNetX MNXR103508

26. MAR02135, EC 1.14.13.-
   25-hydroxyvitamin D3-26,23-lactol + O2 -> 25-hydroxyvitamin D3-26,23-lactone + H2O2  (cytosol)
   Genes: COQ6 or CYP2E1 or CYP4V2
   Evidence: PMID 11012668
   MetaNetX MNXR103509

27. MAR02137, EC 1.14.13.126
   calcidiol + H+ + NADPH + O2 -> (24R)-24,25-dihydroxycalciol + H2O + NADP+  (cytosol)
   Genes: CYP24A1
   Evidence: PMID 12466393, 12485911
   MetaNetX MNXR94736

28. MAR02139, EC 1.14.13.126
   (24R)-24,25-dihydroxycalciol + H+ + NADH + O2 -> calcitetrol + H2O + NAD+  (cytosol)
   Genes: CYP24A1

29. MAR02142, EC 1.14.13.-
   calcitetrol + H+ + NADPH + O2 -> 24-oxo-1alpha,25-dihydroxyvitamin D3 + 2 H2O + NADP+  (cytosol)
   Genes: COQ6 or CYP2E1 or CYP4V2

30. MAR02144, EC 1.14.13.-
   24-oxo-1alpha,25-dihydroxyvitamin D3 + H+ + NADPH + O2 -> 24-oxo-1alpha,23,25-trihydroxyvitamin D3 + H2O + NADP+  (cytosol)
   Genes: COQ6 or CYP2E1 or CYP4V2
   Evidence: PMID 11012668
   MetaNetX MNXR103763

31. MAR08014
   previtamin D3 <-> vitamin D3  (cytosol)
   MetaNetX MNXR105197

32. MAR08013
   previtamin D3 <-> tachysterol 3  (cytosol)
   MetaNetX MNXR104953

33. MAR03435, EC 2.3.1.16
   NADPH + O2 + 24,25,26,27-Tetranor-23-Oxo-Hydroxyvitamin D3 -> calcitroic acid + H2O + NADP+  (cytosol)
   Evidence: PMID 11012668
   MetaNetX MNXR103805

34. MAR03436
   NADPH + O2 + 24,25,26,27-Tetranor-23-Oxo-Hydroxyvitamin D3 -> calcitroic acid + H2O + NADP+  (mitochondria)
   Genes: CYP24A1
   Evidence: PMID 11012668
   MetaNetX MNXR103805